262209.27 (emmamglass/ProbioticsAndWomensHealth): Alanine, aspartate and glutamate metabolism
Organism: Janibacter melonis
18 reactions and 25 genes.
The model file names no subsystems; reactions are grouped by the subsystem or pathway that their identifiers have in BiGG, VMH, KEGG or MetaCyc, so a group may be only a fragment of its pathway.
Gene identifiers with a prefix, such as cct:CC1_10730, appear to be sequence matches in KEGG and can belong to other species.

1. 2-Oxosuccinamate amidohydrolase, EC 3.5.1.-, 3.5.1.3
   2-Oxosuccinamate + H2O <=> Oxaloacetate + NH3  (cytosol)
   Genes: cct:CC1_10730 or hgn:E6W36_08880

2. 2-Oxoglutaramate amidohydrolase, EC 3.5.1.-, 3.5.1.111, 3.5.1.3
   2-Oxoglutaramate + H2O <=> NH3 + 2-Oxoglutarate  (cytosol)
   Genes: cct:CC1_10730 or hgn:E6W36_08880

3. GOGAT, EC 1.4.1.13
   NADP + 2 L-Glutamate <=> NADPH + 2-Oxoglutarate + L-Glutamine + H+  (cytosol)
   Genes: jme:EEW87_006715 or dtn:DTL3_1652 or jme:EEW87_006710 or taf:THA_1683

4. Glutamate Dehydrogenase 2, EC 1.4.1.3, 1.4.1.4
   H2O + NADP + L-Glutamate <=> NADPH + NH3 + 2-Oxoglutarate + H+  (cytosol)
   Genes: jme:EEW87_006715 or dtn:DTL3_1652 or jme:EEW87_006710 or jme:EEW87_015875 or taf:THA_1683

5. ALT, EC 2.6.1.2
   2-Oxoglutarate + L-Alanine <=> Pyruvate + L-Glutamate  (cytosol)
   Genes: jme:EEW87_001840

6. L-Alanine:NAD+ oxidoreductase (deaminating), EC 1.4.1.1
   H2O + NAD + L-Alanine <=> NADH + NH3 + Pyruvate + H+  (cytosol)
   Genes: jme:EEW87_007790

7. Glutamate-Ammonia Ligase, EC 6.3.1.2
   ATP + NH3 + L-Glutamate => ADP + Phosphate + L-Glutamine + H+  (cytosol)
   Genes: jme:EEW87_008785 or jme:EEW87_006100

8. GLUN, EC 3.5.1.2, 3.5.1.38, 6.3.5.4
   H2O + L-Glutamine => NH3 + L-Glutamate  (cytosol)
   Genes: jme:EEW87_006540 or jme:EEW87_011510 or jme:EEW87_006535 or haxi:HAALTHF_04080n

9. (S)-1-Pyrroline-5-Carboxylate:Nadp+ Oxidoreductase, EC 1.5.1.12
   2 H2O + NADP + 1-Pyrroline-5-carboxylate <=> NADPH + L-Glutamate + H+  (cytosol)
   Genes: jme:EEW87_010185

10. 1-Pyrroline-5-Carboxylate Dehydrogenase, EC 1.5.1.12
   2 H2O + NAD + 1-Pyrroline-5-carboxylate <=> NADH + L-Glutamate + H+  (cytosol)
   Genes: jme:EEW87_010185

11. Glucosamine--Fructose-6-Phosphate Aminotransferase (Isomerizing), EC 2.6.1.16
   L-Glutamine + D-fructose-6-phosphate <=> L-Glutamate + D-Glucosamine phosphate  (cytosol)
   Genes: actn:L083_4540 or jme:EEW87_003230

12. L-Glutamate:NAD+ oxidoreductase (deaminating), EC 1.4.1.2, 1.4.1.3, 1.4.1.4
   H2O + NAD + L-Glutamate <=> NADH + NH3 + 2-Oxoglutarate + H+  (cytosol)
   Genes: jme:EEW87_004145

13. Gaba Transaminase, EC 2.6.1.19
   GABA + 2-Oxoglutarate <=> L-Glutamate + 4-Oxobutanoate  (cytosol)
   Genes: jme:EEW87_013300

14. Succinate-Semialdehyde Dehydrogenase (Nad(P)+), EC 1.2.1.16, 1.2.1.79
   4-Oxobutanoate + H2O + NADP <=> NADPH + Succinate + 2 H+  (cytosol)
   Genes: jme:EEW87_009670 or jme:EEW87_003360

15. Succinate-semialdehyde dehydrogenase, EC 1.2.1.16, 1.2.1.24
   H2O + NAD + 4-Oxobutanoate <=> NADH + Succinate + 2 H+  (cytosol)
   Genes: jme:EEW87_009670 or jme:EEW87_003360

16. L-ASPARTATE-OXIDASE-RXN, EC 1.4.3.16, 1.4.3.2
   H2O + O2 + L-Aspartate => NH3 + H2O2 + Oxaloacetate  (cytosol)
   Genes: jme:EEW87_002045

17. ARGSS, EC 6.3.4.5
   ATP + L-Aspartate + Citrulline => PPi + AMP + 2 H+ + L-Argininosuccinate  (cytosol)
   Genes: jme:EEW87_005960

18. 2-(Nomega-L-arginino)succinate arginine-lyase (fumarate-forming), EC 4.3.2.1
   L-Argininosuccinate <=> L-Arginine + Fumarate  (cytosol)
   Genes: jme:EEW87_006235